Organism: Bacteroides caccae ATCC 43185
Category: Metabolite Pathway / Metabolic
Propagated by homology from SMP0000938

Summary
The pathways of the metabolism of phenylalaline begins with the conversion of chorismate to prephenate through a P-protein (chorismate mutase:pheA). Prephenate then interacts with a hydrogen ion through the same previous enzyme resulting in a release of carbon dioxide, water and a phenolpyruvic acid. Three enzymes those enconde by tyrB, aspC and ilvE are involved in catalyzing the third step of these pathways, all three can contribute to the synthesis of phenylalanine: only tyrB and aspC contribute to biosynthesis of tyrosine. Phenolpyruvic acid can also be obtained from a reversivle reaction with ammonia, a reduced acceptor and a D-amino acid dehydrogenase, resulting in a water, an acceptor and a D-phenylalanine, which can be then transported into the periplasmic space by aromatic amino acid exporter. L-phenylalanine also interacts in two reversible reactions, one involved with oxygen through a catalase peroxidase resulting in a carbon dioxide and 2-phenylacetamide. The other reaction involved an interaction with oxygen through a phenylalanine aminotransferase resulting in a oxoglutaric acid and phenylpyruvic acid. L-phenylalanine can be imported into the cytoplasm through an aromatic amino acid:H+ symporter AroP. The compound can also be imported into the periplasmic space through a transporter: L-amino acid efflux transporter.

Pathway: Phenylalanine Metabolism (SMP0421975)